Pentose phosphate pathway in Ureaplasma parvum serovar 3 (strain ATCC 27815 / 27 / NCTC 11736)
Subsystem of Path2Models BMID000000140552, a genome-scale metabolic model of Ureaplasma parvum serovar 3 (strain ATCC 27815 / 27 / NCTC 11736). It holds 13 reactions and 15 genes.
The model assigns no subsystems; reactions are grouped by the KEGG pathway of their KEGG reaction, so a group may be only a fragment of its pathway. Arrows are two-way because the pipeline did not curate directions.

1. D-fructose-1,6-bisphosphate D-glyceraldehyde-3-phosphate-lyase (glycerone-phosphate-forming) (MNXR2184_i), EC 4.1.2.13
   D-fructofuranose 1,6-bisphosphate(4-) ⇌ D-glyceraldehyde 3-phosphate + glycerone phosphate  (intracellular)
   Genes: fba or MetaCyc_GHAZ_640_MONOMER

2. D-glyceraldehyde 3-phosphate:NADP+ oxidoreductase (MNXR6972_i), EC 1.2.1.9
   H2O + NADP(+) + D-glyceraldehyde 3-phosphate ⇌ 2 H(+) + 3-phospho-D-glycerate + NADPH  (intracellular)
   Genes: UPA3_RS01900

3. 2-deoxy-D-ribose-5-phosphate acetaldehyde-lyase (D-glyceraldehyde-3-phosphate-forming) (MNXR1794_i), EC 4.1.2.4
   D-glyceraldehyde 3-phosphate + acetaldehyde ⇌ 2-deoxy-D-ribofuranose 5-phosphate(2-)  (intracellular)
   Genes: deoC or MetaCyc_GHAZ_628_MONOMER

4. 2-deoxy-D-ribose 1-phosphate 1,5-phosphomutase (MNXR4396_i), EC 5.4.2.7
   2-deoxy-alpha-D-ribose 1-phosphate(2-) ⇌ 2-deoxy-D-ribofuranose 5-phosphate(2-)  (intracellular)
   Genes: MetaCyc_GHAZ_571_MONOMER

5. Sedoheptulose-7-phosphate:D-glyceraldehyde-3-phosphate glycolaldehyde transferase (MNXR56324_i), EC 2.2.1.1
   sedoheptulose 7-phosphate(2-) + D-glyceraldehyde 3-phosphate ⇌ D-xylulose 5-phosphate(2-) + D-ribose 5-phosphate  (intracellular)
   Genes: UPA3_RS03120 or MetaCyc_GHAZ_629_MONOMER

6. ATP:D-ribose-5-phosphate diphosphotransferase (MNXR55861_i), EC 2.7.6.1
   H(+) + AMP + 5-phosphoribosyl diphosphate ⇌ ATP + D-ribose 5-phosphate  (intracellular)
   Genes: UPA3_RS01005 or MetaCyc_GHAZ_201_MONOMER

7. D-ribose-5-phosphate aldose-ketose-isomerase (MNXR55894_i), EC 5.3.1.20, 5.3.1.6
   D-ribulose 5-phosphate(2-) ⇌ D-ribose 5-phosphate  (intracellular)
   Genes: UPA3_RS00040

8. D-Ribulose-5-phosphate 3-epimerase (MNXR4653_i), EC 5.1.3.1
   D-xylulose 5-phosphate(2-) ⇌ D-ribulose 5-phosphate(2-)  (intracellular)
   Genes: UPA3_RS02380 or MetaCyc_GHAZ_478_MONOMER

9. D-Fructose 6-phosphate:D-glyceraldehyde-3-phosphate glycolaldehyde transferase (MNXR35646_i), EC 2.2.1.1
   D-xylulose 5-phosphate(2-) + D-erythrose 4-phosphate(2-) ⇌ D-glyceraldehyde 3-phosphate + beta-D-fructofuranose 6-phosphate(2-)  (intracellular)
   Genes: UPA3_RS03120 or MetaCyc_GHAZ_629_MONOMER

10. ATP:D-fructose-6-phosphate 1-phosphotransferase (MNXR39694_i), EC 2.7.1.11
   H(+) + D-fructofuranose 1,6-bisphosphate(4-) + ADP ⇌ ATP + beta-D-fructofuranose 6-phosphate(2-)  (intracellular)
   Genes: UPA3_RS00970 or MetaCyc_GHAZ_194_MONOMER

11. D-Fructose-1,6-bisphosphate 1-phosphohydrolase (MNXR39683_i), EC 3.1.3.11
   H2O + D-fructofuranose 1,6-bisphosphate(4-) ⇌ beta-D-fructofuranose 6-phosphate(2-) + phosphate  (intracellular)
   Genes: UPA3_RS00970

12. ADP:D-fructose-6-phosphate 1-phosphotransferase (MNXR39702_i), EC 2.7.1.146
   H(+) + AMP + D-fructofuranose 1,6-bisphosphate(4-) ⇌ ADP + beta-D-fructofuranose 6-phosphate(2-)  (intracellular)
   Genes: UPA3_RS00970

13. alpha-D-Glucose 6-phosphate ketol-isomerase (MNXR6501_i), EC 5.1.3.15, 5.3.1.9
   alpha-D-glucose 6-phosphate(2-) ⇌ beta-D-glucose 6-phosphate(2-)  (intracellular)